One subsystem of SGB_006 (petemeng/metagenomics-best-practices), a genome-scale metabolic model of an organism or community that the file does not name: 42 reactions and 2 genes.

reaction | equation | compartment | EC | gene rule | PMID
sucrose glucohydrolase | H2O + Sucrose → D-Glucose + D-Fructose | cytosol | 3.2.1.20 | SGB_006__k141_43756_4 | -
ATP:D-glucose 6-phosphotransferase | D-Glucose + ATP → H+ + ADP + D-glucose-6-phosphate | cytosol | 2.7.1.1, 2.7.1.2 | - | -
D-glucose-6-phosphate aldose-ketose-isomerase | D-glucose-6-phosphate ⇌ D-fructose-6-phosphate | cytosol | 5.3.1.9 | SGB_006__k141_396_6 | -
beta-D-Glucose 6-phosphate ketol-isomerase | beta-D-Glucose 6-phosphate ⇌ D-fructose-6-phosphate | cytosol | 5.3.1.9 | SGB_006__k141_396_6 | -
alpha-D-Glucose 6-phosphate ketol-isomerase | D-glucose-6-phosphate ⇌ beta-D-Glucose 6-phosphate | cytosol | 5.3.1.9 | SGB_006__k141_396_6 | -
ITP:D-glucose 6-phosphotransferase | D-Glucose + ITP → H+ + D-glucose-6-phosphate + IDP | cytosol | 2.7.1.1, 2.7.1.2 | - | -
dATP:D-glucose 6-phosphotransferase | D-Glucose + dATP → H+ + D-glucose-6-phosphate + dADP | cytosol | 2.7.1.1, 2.7.1.2 | - | -
ATP:D-fructose 6-phosphotransferase | ATP + D-Fructose → H+ + ADP + D-fructose-6-phosphate | cytosol | 2.7.1.4 | - | -
ITP:D-fructose 6-phosphotransferase | ITP + D-Fructose → H+ + IDP + D-fructose-6-phosphate | cytosol | 2.7.1.1, 2.7.1.2 | - | -
dATP:D-fructose 6-phosphotransferase | D-Fructose + dATP → H+ + D-fructose-6-phosphate + dADP | cytosol | 2.7.1.1, 2.7.1.2 | - | -
ATP:D-fructose 6-phosphotransferase | ATP + D-Fructose → H+ + ADP + 6-O-phosphonato-beta-D-fructofuranose | cytosol | 2.7.1.4 | - | -
alpha-D-Glucose 6-phosphate ketol-isomerase | 6-O-phosphonato-alpha-D-glucopyranose ⇌ 6-O-phosphonato-beta-D-fructofuranose | cytosol | 5.3.1.9 | SGB_006__k141_396_6 | -
ITP:D-fructose 6-phosphotransferase | ITP + D-Fructose → H+ + IDP + 6-O-phosphonato-beta-D-fructofuranose | cytosol | 2.7.1.1, 2.7.1.2 | - | -
dATP:D-fructose 6-phosphotransferase | D-Fructose + dATP → H+ + dADP + 6-O-phosphonato-beta-D-fructofuranose | cytosol | 2.7.1.1, 2.7.1.2 | - | -
ATP:D-mannose 6-phosphotransferase | ATP + D-Mannose → H+ + ADP + D-mannose-6-phosphate | cytosol | 2.7.1.7 | - | -
ITP:D-mannose 6-phosphotransferase | ITP + D-Mannose → H+ + IDP + D-mannose-6-phosphate | cytosol | 2.7.1.1, 2.7.1.2 | - | -
dATP:D-mannose 6-phosphotransferase | dATP + D-Mannose → H+ + dADP + D-mannose-6-phosphate | cytosol | 2.7.1.1, 2.7.1.2 | - | -
ATP:beta-D-glucose 6-phosphotransferase | beta-D-Glucose + ATP → H+ + ADP + beta-D-Glucose 6-phosphate | cytosol | 2.7.1.1, 2.7.1.2 | - | -
ATP:D-glucosamine 6-phosphotransferase | ATP + GLUM → H+ + ADP + D-Glucosamine phosphate | cytosol | 2.7.1.1, 2.7.1.2 | - | -
ITP:D-glucosamine 6-phosphotransferase | ITP + GLUM → H+ + IDP + D-Glucosamine phosphate | cytosol | 2.7.1.1, 2.7.1.2 | - | -
dATP:D-glucosamine 6-phosphotransferase | dATP + GLUM → H+ + D-Glucosamine phosphate + dADP | cytosol | 2.7.1.1, 2.7.1.2 | - | -
ATP:D-hexose 6-phosphotransferase | ATP + D-Hexose → ADP + D-Hexose 6-phosphate | cytosol | 2.7.1.1, 2.7.1.2 | - | -
ITP:D-hexose 6-phosphotransferase | ITP + D-Hexose → IDP + D-Hexose 6-phosphate | cytosol | 2.7.1.1, 2.7.1.2 | - | -
dATP:D-hexose 6-phosphotransferase | dATP + D-Hexose → dADP + D-Hexose 6-phosphate | cytosol | 2.7.1.1, 2.7.1.2 | - | -
ATP:D-hexose 6-phosphotransferase | ATP + Sorbitol → H+ + ADP + Sorbitol 6-phosphate | cytosol | 2.7.1.1, 2.7.1.2 | - | -
ITP:D-hexose 6-phosphotransferase | ITP + Sorbitol → H+ + IDP + Sorbitol 6-phosphate | cytosol | 2.7.1.1, 2.7.1.2 | - | -
dATP:D-hexose 6-phosphotransferase | dATP + Sorbitol → H+ + dADP + Sorbitol 6-phosphate | cytosol | 2.7.1.1, 2.7.1.2 | - | -
ITP:D-glucose 6-phosphotransferase | ITP + ALPHA-D-GLUCOSE → H+ + IDP + 6-O-phosphonato-alpha-D-glucopyranose | cytosol | 2.7.1.1, 2.7.1.2 | - | -
ITP:D-glucose 6-phosphotransferase | beta-D-Glucose + ITP → H+ + IDP + beta-D-Glucose 6-phosphate | cytosol | 2.7.1.1, 2.7.1.2 | - | -
dATP:D-glucose 6-phosphotransferase | dATP + ALPHA-D-GLUCOSE → H+ + dADP + 6-O-phosphonato-alpha-D-glucopyranose | cytosol | 2.7.1.1, 2.7.1.2 | - | -
dATP:D-glucose 6-phosphotransferase | beta-D-Glucose + dATP → H+ + dADP + beta-D-Glucose 6-phosphate | cytosol | 2.7.1.1, 2.7.1.2 | - | -
ATP:D-mannose 6-phosphotransferase | ATP + ALPHA-D-MANNOSE → H+ + ADP + D-mannose-6-phosphate | cytosol | 2.7.1.1, 2.7.1.2 | - | -
ATP:D-mannose 6-phosphotransferase | ATP + beta-D-Mannose → H+ + ADP + D-mannose-6-phosphate | cytosol | 2.7.1.1, 2.7.1.2 | - | -
ITP:D-mannose 6-phosphotransferase | ITP + ALPHA-D-MANNOSE → H+ + IDP + D-mannose-6-phosphate | cytosol | 2.7.1.1, 2.7.1.2 | - | -
ITP:D-mannose 6-phosphotransferase | ITP + beta-D-Mannose → H+ + IDP + D-mannose-6-phosphate | cytosol | 2.7.1.1, 2.7.1.2 | - | -
dATP:D-mannose 6-phosphotransferase | dATP + ALPHA-D-MANNOSE → H+ + dADP + D-mannose-6-phosphate | cytosol | 2.7.1.1, 2.7.1.2 | - | -
dATP:D-mannose 6-phosphotransferase | dATP + beta-D-Mannose → H+ + dADP + D-mannose-6-phosphate | cytosol | 2.7.1.1, 2.7.1.2 | - | -
ATP:alpha-D-glucose 6-phosphotransferase | ATP + ALPHA-D-GLUCOSE → H+ + ADP + 6-O-phosphonato-alpha-D-glucopyranose | cytosol | 2.7.1.1, 2.7.1.2 | - | -
ATP:D-glucosamine 6-phosphotransferase | ATP + beta-D-Glucosamine → H+ + ADP + D-Glucosamine phosphate | cytosol | 2.7.1.1, 2.7.1.2 | - | -
ITP:D-glucosamine 6-phosphotransferase | ITP + beta-D-Glucosamine → H+ + IDP + D-Glucosamine phosphate | cytosol | 2.7.1.1, 2.7.1.2 | - | -
dATP:D-glucosamine 6-phosphotransferase | dATP + beta-D-Glucosamine → H+ + D-Glucosamine phosphate + dADP | cytosol | 2.7.1.1, 2.7.1.2 | - | -
ATP:D-fructose 6-phosphotransferase | ATP + FRUCTOSE → H+ + ADP + 6-O-phosphonato-beta-D-fructofuranose | cytosol | 2.7.1.4 | - | -

Genes: SGB_006__k141_396_6, SGB_006__k141_43756_4

Subsystem: sucrose degradation III (sucrose invertase)